# Cardiolipin Biosynthesis CL(14:0/14:0/14:0/16:0) (SMP0007211, PW008069)

Organism: Saccharomyces cerevisiae
Category: Metabolic

## Description
The biosynthesis of cardiolipin (CL) begins in the endoplasmic reticulum. Glycerone phosphate interacts with an NADPH resulting in the release of NADP and glycerol 3-phosphate. Glycerol 3-phosphate reacts with glycerol-3-phosphate O-acyltransferase resulting in the release of 1-acyl-sn-glycerol 3-phosphate (lysophosphatidic acid or LysoPA). The resulting compound reacts with an acyl-CoA via lysophosphatidate acyltransferase, resulting in the release of a phosphatidic acid (PA or 1,2-diacyl-sn-glycerol 3-phosphate). Phosphatidic acid is transported to the mitochondrial outer membrane. Once in, it gets transported into the mitochondrial inner membrane. The phosphatidic acid reacts with cytidine triphosphate through a phosphatidate cytidyltransferase resulting in the release of a CDP-diacylglycerol (CDP-DG). The resulting compound reacts with a glycerol 3-phosphate through a CDP-diacylglycerol-glycerol-3-phosphate 3-phosphatidyltransferase resulting in the release of cytidine monophosphate and phosphatidylglycerophosphate (PGP). PGP reacts with phosphatidylglycerophosphatase GEP4 resulting in the release of phosphatidylglycerol (PG). PG reacts with a CDP-DG through a cardiolipin synthase resulting in the release of CL and cytidine monophosphate. Cardiolipin remodelling begins with the removal of an acyl chain to form 1-monolysocardiolipin (1-MLCL) via the lipase Cld1p. This is followed by the enzyme Taz1p transferring an acyl chain from a phospholipid (e.g. phosphatidylcholine) to reform cardiolipin.

## Proteins
Glycerol-3-phosphate O-acyltransferase 2 (GPT2, P36148); Glycerol-3-phosphate O-acyltransferase 1 (SCT1, P32784); acyl-CoA:lyso-phospholipid acyltransferase (ALE1, Q08548); Probable 1-acyl-sn-glycerol-3-phosphate acyltransferase (SLC1, P33333); Lipase 4 (TGL4, P36165); Lysophosphatidic acid:oleoyl-CoA acyltransferase 1 (LOA1, Q06508); Lipase 5 (TGL5, Q12043); CDP-diacylglycerol--glycerol-3-phosphate 3-phosphatidyltransferase (PGS1, P25578); Phosphatidate cytidylyltransferase, mitochondrial (TAM41, P53230); Phosphatidylglycerophosphatase GEP4, mitochondrial (GEP4, P38812); Protein UPS1, mitochondrial (UPS1, Q05776); Mitochondrial distribution and morphology protein 34 (MDM34, P53083); Phosphatidate cytidylyltransferase (CDS1, P38221); Mitochondrial distribution and morphology protein 35 (MDM35, O60200); Maintenance of mitochondrial morphology protein 1 (MMM1, P41800); Mitochondrial distribution and morphology protein 10 (MDM10, P18409); Mitochondrial distribution and morphology protein 12 (MDM12, Q92328); Cardiolipin synthase (CMP-forming) (CRD1, Q07560); lipase Cldp1 (CENPK1137D_3078, N1P9W4); transacylase Taz1p (CENPK1137D_1833, N1NWI7)

## Metabolites
(2E)-Hexadecenoyl-CoA; 1-MLCL(0:0/14:0/14:0/16:0); 1-palmitoylglycerol 3-phosphate; 2-MLCL(14:0/14:0/16:0/0:0); CDP-DG(14:0/14:0); CDP-DG(14:0/16:0); CL(14:0/14:0/14:0/16:0); Coenzyme A; Cytidine monophosphate; Cytidine triphosphate; Glycerol 3-phosphate; Glycerone phosphate; Hydrogen Ion; NADP; NADPH; PA(14:0/14:0); PG(14:0/14:0); PGP(14:0/14:0); Palmityl-CoA; Phosphate; Pyrophosphate; Water

## Reactions and transport
1. Hydrogen Ion + Glycerone phosphate + NADPH => NADP + Glycerol 3-phosphate
2. (2E)-Hexadecenoyl-CoA + Glycerol 3-phosphate => Coenzyme A + 1-palmitoylglycerol 3-phosphate; catalyst: Glycerol-3-phosphate O-acyltransferase (GPT2, SCT1)
3. Palmityl-CoA + 1-palmitoylglycerol 3-phosphate => Coenzyme A + PA(14:0/14:0); catalyst: oleoyl-CoA: lysophosphatidate acyltransferase (LOA1, ALE1, TGL4, SLC1, TGL5)
4. Transport: PA(14:0/14:0) [Mitochondrial Outer Membrane] => PA(14:0/14:0) [Inner Membrane]; transporter: Ups1/Mdm35p heterodimer (UPS1, MDM35)
5. Transport: PA(14:0/14:0) [Endoplasmic Reticulum] => PA(14:0/14:0) [Mitochondrial Outer Membrane]; transporter: ERMES COMPLEX (MMM1, MDM12, MDM10, MDM34)
6. PA(14:0/14:0) + Cytidine triphosphate + Hydrogen Ion => CDP-DG(14:0/14:0) + Pyrophosphate; catalyst: Phosphatidate cytidylyltransferase (CDS1, TAM41); EC 2.7.7.41
7. CDP-DG(14:0/14:0) + Glycerol 3-phosphate => Cytidine monophosphate + Hydrogen Ion + PGP(14:0/14:0); catalyst: CDP-diacylglycerol--glycerol-3-phosphate 3-phosphatidyltransferase (PGS1); EC 2.7.8.5
8. Water + PGP(14:0/14:0) => PG(14:0/14:0) + Phosphate; catalyst: Phosphatidylglycerophosphatase GEP4, mitochondrial (GEP4); EC 3.1.3.27
9. PG(14:0/14:0) + CDP-DG(14:0/16:0) => Cytidine monophosphate + Hydrogen Ion + CL(14:0/14:0/14:0/16:0); catalyst: Cardiolipin synthase (CMP-forming) (CRD1); EC 2.7.8.41
10. CL(14:0/14:0/14:0/16:0) => CL(14:0/14:0/14:0/16:0) (the change is not specified)
11. CL(14:0/14:0/14:0/16:0) => 1-MLCL(0:0/14:0/14:0/16:0); catalyst: lipase Cldp1 (CENPK1137D_3078)
12. 1-MLCL(0:0/14:0/14:0/16:0) => 2-MLCL(14:0/14:0/16:0/0:0)
13. 2-MLCL(14:0/14:0/16:0/0:0) => 2-MLCL(14:0/14:0/16:0/0:0) (the change is not specified)
14. 2-MLCL(14:0/14:0/16:0/0:0) => CL(14:0/14:0/14:0/16:0); catalyst: transacylase Taz1p (CENPK1137D_1833)